Methane metabolism in Mycobacteroides abscessus
Subsystem of 36809.583 (emmamglass/ProbioticsAndWomensHealth), a genome-scale metabolic model of Mycobacteroides abscessus. It holds 15 reactions and 28 genes.
The model file names no subsystems; reactions are grouped by the subsystem or pathway that their identifiers have in BiGG, VMH, KEGG or MetaCyc, so a group may be only a fragment of its pathway.
Gene identifiers with a prefix, such as mabb:MASS_3234, appear to be sequence matches in KEGG and can belong to other species.

1. GTP:2-phospho-L-lactate guanylyltransferase (rxn16234_c), EC 2.7.7.68
   (2S)-2-(phosphonatooxy)propanoate + GTP <-> lactyl-(2)-diphospho-(5')-guanosine + PPi  (cytosol)
   Genes: mabb:MASS_3234

2. (2S)-Lactyl-2-Diphospho-5'-Guanosine:7,8-Didemethyl-8-Hydroxy-5-Deazariboflavin Lactylphosphotransferase (rxn16235_c), EC 2.7.8.28
   7,8-didemethyl-8-hydroxy-5-deazariboflavin + lactyl-(2)-diphospho-(5')-guanosine -> 10-[(2S,3S,4R)-5-{[(1S)-1-carboxylatoethyl phosphonato]oxy}-2,3,4-trihydroxypentyl]-8-hydroxy- 2,4-dioxo-2H,3H,4H,10H-pyrimido[4,5-b]quinolin-3-ide + H+ + GMP  (cytosol)
   Genes: mabl:MMASJCM_3604

3. L-glutamate:coenzyme F420-0 ligase (GDP-forming) (rxn16236_c), EC 6.3.2.31
   10-[(2S,3S,4R)-5-{[(1S)-1-carboxylatoethyl phosphonato]oxy}-2,3,4-trihydroxypentyl]-8-hydroxy- 2,4-dioxo-2H,3H,4H,10H-pyrimido[4,5-b]quinolin-3-ide + L-Glutamate + GTP -> Coenzyme F420-1 + Phosphate + GDP + H+  (cytosol)
   Genes: mab:MAB_3608 or rrd:RradSPS_0882

4. L-glutamate:coenzyme F420-1 ligase (GDP-forming) (rxn16237_c), EC 6.3.2.34
   Coenzyme F420-1 + L-Glutamate + GTP -> Phosphate + GDP + H+ + Coenzyme F420  (cytosol)
   Genes: mab:MAB_3608 or rrd:RradSPS_0882

5. 5,10-Methylenetetrahydromethanopterin:coenzyme-F420 oxidoreductase (rxn03085_c), EC 1.5.98.2, 1.5.99.11
   Reduced coenzyme F420 + 5,10-Methylenetetrahydromethanopterin <-> Coenzyme F420 + 5-Methyl-H4MPT + H+  (cytosol)
   Genes: fal:FRAAL4875 or mig:Metig_1293 or mvq:MYVA_0266 or ast:Asulf_02156 or gru:GCWB2_11310 or mdx:BTO20_23080 or bsol:FSW04_00070 or sti:Sthe_2316 or cceu:CBR64_10955 or fpl:Ferp_0743 or sxi:SXIM_17420 or nca:Noca_1630 or tcu:Tcur_0507

6. Fructose-Bisphosphate Aldolase, Putative (rxn31335_c), EC 4.1.2.13
   Glycerone-phosphate + Glyceraldehyde3-phosphate <-> D-fructose-1,6-bisphosphate  (cytosol)
   Genes: mmv:MYCMA_2367

7. Phosphofructokinase (rxn34257_c), EC 2.7.1.11
   ATP + D-fructose-6-phosphate <-> ADP + H+ + D-fructose-1,6-bisphosphate  (cytosol)
   Genes: mab:MAB_3335c

8. Fructose-1,6-Bisphosphatase, Putative / D-Fructose-1,6-Bisphosphate 1-Phosphohydrolase, Putative / Fbpase, Putative (rxn31218_c), EC 3.1.3.11
   H2O + D-fructose-1,6-bisphosphate <-> Phosphate + D-fructose-6-phosphate  (cytosol)
   Genes: mmv:MYCMA_0669

9. 4-hydroxyphenylpyruvate:5-amino-6-(D-ribitylamino)uracil 4-hydroxybenzyltransferase (rxn16233_c), EC 2.5.1.77
   H2O + 2 S-Adenosyl-L-methionine + p-hydroxyphenylpyruvate + 4--1-D-Ribitylamino-5-aminouracil -> 7,8-didemethyl-8-hydroxy-5-deazariboflavin + NH3 + 2 L-Methionine + 3 H+ + Oxalate + 2 5'-Deoxyadenosine  (cytosol)
   Genes: mab:MAB_1319

10. 5,10-methylenetetrahydromethanopterin:glycine hydroxymethyltransferase (rxn15964_c), EC 2.1.2.-, 2.1.2.1
   H4MPT + L-Serine <-> H2O + Glycine + 5,10-Methylenetetrahydromethanopterin  (cytosol)
   Genes: mab:MAB_1236

11. Coenzyme B:coenzyme M:methanophenazine oxidoreductase (rxn03126_c), EC 1.8.98.1
   CoM-S-S-CoB + Dihydromethanophenazine <-> HTP + Methanophenazine + CoM  (cytosol)
   Genes: nsd:BST91_05265

12. RXN-2962 (rxn38970_c), EC 1.-.-.-, 1.1.1.284
   S-(Hydroxymethyl)glutathione + NAD <-> S-Formylglutathione + NADH + H+  (cytosol)
   Genes: mmv:MYCMA_2521 or nfa:NFA_16040

13. S-FORMYLGLUTATHIONE-HYDROLASE-RXN (rxn38706_c), EC 3.1.2.12
   H2O + S-Formylglutathione <-> GSH + Formate + H+  (cytosol)
   Genes: pfla:Pflav_041050

14. S-(Hydroxymethyl)Glutathione Synthase (rxn32015_c), EC 4.4.1.22
   GSH + Formaldehyde <-> S-(Hydroxymethyl)glutathione  (cytosol)
   Genes: mamo:A6B35_25035

15. Formate dehydrogenase (NADP+) (rxn33750_c), EC 1.17.1.10, 1.2.1.43
   NADP + Formate -> NADPH + CO2  (cytosol)
   Genes: gpi:GPICK_13835